A KEGG organism pathway
Organism: Novosphingobium sp. Gsoil 351 (Prokaryotes > Bacteria > Alphaproteobacteria > Novosphingobium)
Projected from a reference pathway through KEGG orthologs, so not all of it need apply to this organism.
Only part of this genome's gene assignments is listed here.

Reaction sequence 1
(1) UDP-N-acetyl-alpha-D-glucosamine <=> UDP-N-acetyl-D-mannosamine (R00420, EC 5.1.3.14). Catalysed by UDP-N-acetylglucosamine 2-epimerase (non-hydrolysing): GKE62_10630.
(2) UDP-N-acetyl-D-mannosamine => UDP-N-acetyl-D-mannosaminouronate. UDP-N-acetyl-D-mannosamine + 2 NAD+ + H2O <=> UDP-N-acetyl-D-mannosaminouronate + 2 NADH + 2 H+ (R03317, EC 1.1.1.336). Catalysed by UDP-N-acetyl-D-mannosaminuronic acid dehydrogenase: wecC (GKE62_10620).

Further reactions
UDP-N-acetyl-alpha-D-glucosamine => UDP-2-acetamido-4-dehydro-2,6-dideoxyglucose. UDP-N-acetyl-alpha-D-glucosamine <=> UDP-2-acetamido-4-dehydro-2,6-dideoxyglucose + H2O (R10266, EC 4.2.1.135). Catalysed by UDP-N-acetylglucosamine 4,6-dehydratase: GKE62_10640.
UDP-glucose => UDP-glucuronate. UDP-glucose + H2O + 2 NAD+ <=> UDP-glucuronate + 2 NADH + 2 H+ (R00286, EC 1.1.1.22). Catalysed by UDPglucose 6-dehydrogenase: GKE62_12100.
D-Mannose 1-phosphate <=> GDP-mannose. GTP + D-Mannose 1-phosphate <=> Diphosphate + GDP-mannose (R00885, EC 2.7.7.13). Catalysed by mannose-1-phosphate guanylyltransferase: GKE62_12645.
D-Glucose 1-phosphate <=> UDP-glucose. UTP + D-Glucose 1-phosphate <=> Diphosphate + UDP-glucose (R00289, EC 2.7.7.9). Catalysed by UTP--glucose-1-phosphate uridylyltransferase: galU (GKE62_11405).
N-Acetyl-alpha-D-glucosamine 1-phosphate => UDP-N-acetyl-alpha-D-glucosamine. UTP + N-Acetyl-alpha-D-glucosamine 1-phosphate <=> Diphosphate + UDP-N-acetyl-alpha-D-glucosamine (R00416, EC 2.7.7.23). Catalysed by bifunctional UDP-N-acetylglucosamine pyrophosphorylase / glucosamine-1-phosphate N-acetyltransferase: glmU (GKE62_03130).

This pathway is O-Antigen nucleotide sugar biosynthesis - Novosphingobium sp. Gsoil 351.
KEGG pathway nog00541
Class: Metabolism > Glycan biosynthesis and metabolism

Modules complete in this genome
UDP-ManNAcA biosynthesis, UDP-GlcNAc => UDP-ManNAcA (M01014)
